One subsystem of Recon3D (esig626/Metabolic_Networks), a genome-scale metabolic model of Homo sapiens: 340 reactions and 70 genes (part 2 of 3).

115. Long-Chain-Fatty-Acid Coenzyme A Ligase, EC 6.2.1.3
   ATP + CoA + 7Z-Hexadecenoic Acid <=> AMP + Diphosphate + 7Z-Hexadecenoyl Coenzyme A  (cytosol)
   Genes: ACSL4 or ACSBG1 or ACSL3 or ACSBG2 or SLC27A2 or ACSL1 or ACSL6 or ACSL5

116. Desaturation of Myristic Acid to 9-Tetradecenoic Acid, EC 1.14.19.1
   Oxygen + H+ + NADH + Myristoyl Coenzyme A => 2 H2O + NAD+ + Tetradecenoyl Coenzyme A (N-C14:1)  (cytosol)
   Genes: FADS2
   Evidence: PMID 10393134
   Note: GPR taken from Recon. Occurs in natural fats, e.g. Cottonseed oil Myristoleic acid is a monounsaturated fatty acid that represent approximately 0.3 - 0.7% of the total fatty acid composition of adipose tissue triacylglycerol in human. (PMID 10393134)

117. Stearoyl Coenzyme A 9-Desaturase, EC 1.14.19.1
   Oxygen + H+ + NADPH + Myristoyl Coenzyme A => 2 H2O + NADP+ + 9E-Tetradecenoyl Coenzyme A  (cytosol)
   Genes: SCD or SCD5

118. Long-Chain-Fatty-Acid Coenzyme A Ligase, EC 6.2.1.3
   ATP + CoA + 9E-Tetradecenoic Acid (N-C14:1) <=> AMP + Diphosphate + 9E-Tetradecenoyl Coenzyme A  (cytosol)
   Genes: ACSL4 or ACSBG1 or ACSL3 or ACSBG2 or SLC27A2 or ACSL1 or ACSL6 or ACSL5

119. Stearoyl Coenzyme A 9-Desaturase, EC 1.14.19.1
   Oxygen + H+ + NADPH + Myristoyl Coenzyme A => 2 H2O + NADP+ + Cis-Myrist-7-Enoyl Coenzyme A  (cytosol)
   Genes: SCD or SCD5

120. Long-Chain-Fatty-Acid Coenzyme A Ligase, EC 6.2.1.3
   ATP + CoA + 7Z-Tetradecenoic Acid <=> AMP + Diphosphate + Cis-Myrist-7-Enoyl Coenzyme A  (cytosol)
   Genes: ACSL4 or ACSBG1 or ACSL3 or ACSBG2 or SLC27A2 or ACSL1 or ACSL6 or ACSL5

121. Stearoyl Coenzyme A 9-Desaturase, EC 1.14.19.1
   Oxygen + H+ + NADPH + Myristoyl Coenzyme A => 2 H2O + NADP+ + 5Z-Tetradecenoyl Coenzyme A  (cytosol)
   Genes: SCD or SCD5

122. Long-Chain-Fatty-Acid Coenzyme A Ligase, EC 6.2.1.3
   ATP + CoA + 5Z-Tetradecenoic Acid <=> AMP + Diphosphate + 5Z-Tetradecenoyl Coenzyme A  (cytosol)
   Genes: ACSL4 or ACSBG1 or ACSL3 or ACSBG2 or SLC27A2 or ACSL1 or ACSL6 or ACSL5

123. Long-Chain-Fatty-Acid Coenzyme A Ligase, EC 6.2.1.3
   ATP + CoA + Dodecanoic Acid <=> AMP + Diphosphate + Lauroyl Coenzyme A  (cytosol)
   Genes: ACSL4 or ACSBG1 or ACSL3 or ACSBG2 or SLC27A2 or ACSL1 or ACSL6 or ACSL5

124. Butyrate Coenzyme A Ligase, EC 6.2.1.2
   ATP + CoA + Decanoate (N-C10:0) <=> AMP + Diphosphate + Decanoyl Coenzyme A (N-C10:0 Coenzyme A)  (cytosol)
   Genes: ACSM3 or ACSM2B or ACSM1 or ACSM5 or ACSM2A or ACSM4

125. B-Ketoacyl Synthetase (Palmitate, N-C16:0), EC 2.3.1.85
   20 H+ + 14 NADPH + Acetyl Coenzyme A + 7 Malonyl Coenzyme A => 6 H2O + 14 NADP+ + 7 CO2 + 8 CoA + Hexadecanoate (N-C16:0)  (cytosol)
   Genes: (FASN) or (FASN and ELOVL6) and (ELOVL5) and (ELOVL2)
   Evidence: PMID 11756679, 15507492, 2669958

126. Fas180, EC 2.7.1.91
   3 H+ + 2 NADPH + Hexadecanoate (N-C16:0) + Malonyl Coenzyme A => H2O + 2 NADP+ + CO2 + CoA + Octadecanoate (N-C18:0)  (cytosol)
   Evidence: PMID 22041191
   Note: taken from adipocyte model

127. Acyl-[Acyl-Carrier-Protein]:Malonyl-[Acyl-Carrier-Protein] C-Acyltransferase (Decarboxylating) Fatty Acid Biosynthesis, EC 2.3.1.85
   H+ + Acetyl-ACP + Malonyl-[Acyl-Carrier Protein] => CO2 + Acyl Carrier Protein + Acetoacetyl-ACP  (cytosol)
   Genes: FASN
   Evidence: PMID 11750882, 4452359, 6137188, 7567999, 7834997, 8962082

128. Fatty-Acid Synthase, EC 2.3.1.85
   Propanoyl Coenzyme A + Acyl Carrier Protein => CoA + Propanoyl-ACP  (cytosol)
   Genes: FASN

129. Fatty-Acid Synthase, EC 2.3.1.85
   H+ + Malonyl-[Acyl-Carrier Protein] + Propanoyl-ACP => CO2 + Acyl Carrier Protein + 3-Oxopentanoyl-ACP  (cytosol)
   Genes: FASN

130. Fatty-Acid Synthase, EC 2.3.1.85
   H+ + NADPH + 3-Oxopentanoyl-ACP => NADP+ + 3-Hydroxypentanoyl-ACP  (cytosol)
   Genes: FASN

131. Fatty-Acid Synthase, EC 2.3.1.85
   3-Hydroxypentanoyl-ACP => H2O + (2E)-Pentenoyl-ACP  (cytosol)
   Genes: FASN

132. Fatty-Acid Synthase, EC 2.3.1.85
   H+ + NADPH + (2E)-Pentenoyl-ACP => NADP+ + Pentanoyl-ACP  (cytosol)
   Genes: FASN

133. Fatty-Acid Synthase, EC 2.3.1.85
   H+ + Malonyl-[Acyl-Carrier Protein] + Pentanoyl-ACP => CO2 + Acyl Carrier Protein + 3-Oxoheptanoyl-ACP  (cytosol)
   Genes: FASN

134. Fatty-Acid Synthase, EC 2.3.1.85
   H+ + NADPH + 3-Oxoheptanoyl-ACP => NADP+ + 3-Hydroxyheptanoyl-ACP  (cytosol)
   Genes: FASN

135. Fatty-Acid Synthase, EC 2.3.1.85
   3-Hydroxyheptanoyl-ACP => H2O + (2E)-Heptenoyl-ACP  (cytosol)
   Genes: FASN

136. Fatty-Acid Synthase, EC 2.3.1.85
   H+ + NADPH + (2E)-Heptenoyl-ACP => NADP+ + Heptanoyl-ACP  (cytosol)
   Genes: FASN

137. Fatty-Acid Synthase, EC 2.3.1.85
   H+ + Malonyl-[Acyl-Carrier Protein] + Heptanoyl-ACP => CO2 + Acyl Carrier Protein + 3-Oxononanoyl-ACP  (cytosol)
   Genes: FASN

138. Fatty-Acid Synthase, EC 2.3.1.85
   H+ + NADPH + 3-Oxononanoyl-ACP => NADP+ + 3-Hydroxynonanoyl-ACP  (cytosol)
   Genes: FASN

139. Fatty-Acid Synthase, EC 2.3.1.85
   3-Hydroxynonanoyl-ACP => H2O + (2E)-Nonenoyl-ACP  (cytosol)
   Genes: FASN

140. Fatty-Acid Synthase, EC 2.3.1.85
   H+ + NADPH + (2E)-Nonenoyl-ACP => NADP+ + Nonanoyl-ACP  (cytosol)
   Genes: FASN

141. Fatty-Acid Synthase, EC 2.3.1.85
   H+ + Malonyl-[Acyl-Carrier Protein] + Nonanoyl-ACP => CO2 + Acyl Carrier Protein + 3-Oxoundecanoyl-ACP  (cytosol)
   Genes: FASN

142. Fatty-Acid Synthase, EC 2.3.1.85
   H+ + NADPH + 3-Oxoundecanoyl-ACP => NADP+ + 3-Hydroxyundecanoyl-ACP  (cytosol)
   Genes: FASN

143. Fatty-Acid Synthase, EC 2.3.1.85
   3-Hydroxyundecanoyl-ACP => H2O + (2E)-Undecenoyl-ACP  (cytosol)
   Genes: FASN

144. Fatty-Acid Synthase, EC 2.3.1.85
   H+ + NADPH + (2E)-Undecenoyl-ACP => NADP+ + Undecanoyl-ACP  (cytosol)
   Genes: FASN

145. Fatty-Acid Synthase, EC 2.3.1.85
   H+ + Malonyl-[Acyl-Carrier Protein] + Undecanoyl-ACP => CO2 + Acyl Carrier Protein + 3-Oxotridecanoyl-ACP  (cytosol)
   Genes: FASN

146. Fatty-Acid Synthase, EC 2.3.1.85
   H+ + NADPH + 3-Oxotridecanoyl-ACP => NADP+ + 3-Hydroxytridecanoyl-ACP  (cytosol)
   Genes: FASN

147. Fatty-Acid Synthase, EC 2.3.1.85
   3-Hydroxytridecanoyl-ACP => H2O + (2E)-Tridecenoyl-ACP  (cytosol)
   Genes: FASN

148. Fatty-Acid Synthase, EC 2.3.1.85
   H+ + NADPH + (2E)-Tridecenoyl-ACP => NADP+ + Tridecanoyl-ACP  (cytosol)
   Genes: FASN

149. Oleoyl-[Acyl-Carrier-Protein] Hydrolase, EC 3.1.2.14, 2.3.1.85
   H2O + Tridecanoyl-ACP => Acyl Carrier Protein + Tridecanoic Acid  (cytosol)
   Genes: OLAH or FASN

150. Long-Chain-Fatty-Acid Coenzyme A Ligase, EC 6.2.1.3
   ATP + CoA + Tridecanoic Acid <=> AMP + Diphosphate + Tridecanoyl Coenzyme A  (cytosol)
   Genes: ACSL4 or ACSBG1 or ACSL3 or ACSBG2 or SLC27A2 or ACSL1 or ACSL6 or ACSL5

151. Fatty-Acid Synthase, EC 2.3.1.85
   H+ + Malonyl-[Acyl-Carrier Protein] + Tridecanoyl-ACP => CO2 + Acyl Carrier Protein + 3-Oxopentadecanoyl-ACP  (cytosol)
   Genes: FASN

152. Fatty-Acid Synthase, EC 2.3.1.85
   H+ + NADPH + 3-Oxopentadecanoyl-ACP => NADP+ + 3-Hydroxypentadecanoyl-ACP  (cytosol)
   Genes: FASN

153. Fatty-Acid Synthase, EC 2.3.1.85
   3-Hydroxypentadecanoyl-ACP => H2O + (2E)-Pentadecenoyl-ACP  (cytosol)
   Genes: FASN

154. Fatty-Acid Synthase, EC 2.3.1.85
   H+ + NADPH + (2E)-Pentadecenoyl-ACP => NADP+ + Pentadecanoyl-ACP  (cytosol)
   Genes: FASN

155. Oleoyl-[Acyl-Carrier-Protein] Hydrolase, EC 3.1.2.14, 2.3.1.85
   H2O + Pentadecanoyl-ACP => Acyl Carrier Protein + Pentadecanoic Acid  (cytosol)
   Genes: OLAH or FASN

156. Fatty-Acid Synthase, EC 2.3.1.85
   H+ + Malonyl-[Acyl-Carrier Protein] + Pentadecanoyl-ACP => CO2 + Acyl Carrier Protein + 3-Oxoheptadecanoyl-ACP  (cytosol)
   Genes: FASN

157. Fatty-Acid Synthase, EC 2.3.1.85
   H+ + NADPH + 3-Oxoheptadecanoyl-ACP => NADP+ + 3-Hydroxyheptadecanoyl-ACP  (cytosol)
   Genes: FASN

158. Fatty-Acid Synthase, EC 2.3.1.85
   3-Hydroxyheptadecanoyl-ACP => H2O + (2E)-Heptadecenoyl-ACP  (cytosol)
   Genes: FASN

159. Fatty-Acid Synthase, EC 2.3.1.85
   H+ + NADPH + (2E)-Heptadecenoyl-ACP => NADP+ + Heptadecanoyl-ACP  (cytosol)
   Genes: FASN

160. Oleoyl-[Acyl-Carrier-Protein] Hydrolase, EC 3.1.2.14, 2.3.1.85
   H2O + Heptadecanoyl-ACP => Acyl Carrier Protein + Margaric Acid  (cytosol)
   Genes: OLAH or FASN

161. (3R)-3-Hydroxybutanoyl-[Acyl-Carrier-Protein] Hydro-Lyase Fatty Acid Biosynthesis, EC 2.3.1.85
   (R)-3-Hydroxybutanoyl-ACP => H2O + But-2-Enoyl-ACP  (cytosol)
   Genes: FASN
   Evidence: PMID 6137188, 8962082

162. Butyryl-[Acyl-Carrier Protein]:Malonyl Coenzyme A C-Acyltransferase (Decarboxylating, Oxoacyl- And Enoyl-Reducing And Thioester-Hydrolysing) Fatty Acid Biosynthesis, EC 2.1.3.85
   NADP+ + Butyryl-ACP => H+ + NADPH + But-2-Enoyl-ACP  (cytosol)
   Genes: FASN

163. (3R)-3-Hydroxybutanoyl-[Acyl-Carrier Protein]:NADP+ Oxidoreductase Fatty Acid Biosynthesis, EC 2.3.1.85
   NADP+ + (R)-3-Hydroxybutanoyl-ACP => H+ + NADPH + Acetoacetyl-ACP  (cytosol)
   Genes: FASN
   Evidence: PMID 11750882, 4452359, 6137188, 7567999, 7834997, 8962082

164. (3R)-3-Hydroxydecanoyl-[Acyl-Carrier-Protein]:NADP+ Oxidoreductase Fatty Acid Biosynthesis, EC 2.3.1.85
   NADP+ + (R)-3-Hydroxydecanoyl-ACP => H+ + NADPH + 3-Oxodecanoyl-ACP  (cytosol)
   Genes: FASN
   Evidence: PMID 11750882, 4452359, 6137188, 7567999, 7834997, 8962082

165. (3R)-3-Hydroxybutanoyl-[Acyl-Carrier-Protein] Hydro-Lyase Fatty Acid Biosynthesis, EC 2.3.1.85
   (R)-3-Hydroxydecanoyl-ACP => H2O + (2E)-Decenoyl-ACP  (cytosol)
   Genes: FASN
   Evidence: PMID 7567999

166. (3R)-3-Hydroxyoctanoyl-[Acyl-Carrier-Protein]:NADP+ Oxidoreductase Fatty Acid Biosynthesis, EC 2.3.1.85
   NADP+ + (R)-3-Hydroxyoctanoyl-ACP => H+ + NADPH + 3-Oxooctanoyl-ACP  (cytosol)
   Genes: FASN
   Evidence: PMID 11750882, 4452359, 6137188, 7567999, 7834997, 8962082

167. (3R)-3-Hydroxybutanoyl-[Acyl-Carrier-Protein] Hydro-Lyase, EC 2.3.1.85
   (R)-3-Hydroxyoctanoyl-ACP => H2O + (2E)-Octenoyl-ACP  (cytosol)
   Genes: FASN
   Evidence: PMID 7567999

168. (3R)-3-Hydroxypalmitoyl-[Acyl-Carrier-Protein]:NADP+ Oxidoreductase Fatty Acid Biosynthesis, EC 2.3.1.85
   NADP+ + (R)-3-Hydroxypalmitoyl-ACP => H+ + NADPH + 3-Oxohexadecanoyl-ACP  (cytosol)
   Genes: FASN
   Evidence: PMID 11750882, 4452359, 6137188, 7567999, 7834997, 8962082

169. (3R)-3-Hydroxypalmitoyl-[Acyl-Carrier-Protein] Hydro-Lyase Fatty Acid Biosynthesis, EC 2.3.1.85
   (R)-3-Hydroxypalmitoyl-ACP => H2O + (2E)-Hexadecenoyl-ACP  (cytosol)
   Genes: FASN
   Evidence: PMID 7567999

170. (3R)-3-Hydroxytetradecanoyl-[Acyl-Carrier-Protein]:NADP+ Oxidoreductase Fatty Acid Biosynthesis, EC 2.3.1.85
   NADP+ + (R)-3-Hydroxytetradecanoyl-ACP => NADPH + 3-Oxotetradecanoyl-ACP  (cytosol)
   Genes: FASN
   Evidence: PMID 11750882, 4452359, 6137188, 7567999, 7834997, 8962082

171. (3R)-3-Hydroxypalmitoyl-[Acyl-Carrier-Protein] Hydro-Lyase Fatty Acid Biosynthesis, EC 2.3.1.85
   (R)-3-Hydroxytetradecanoyl-ACP => H2O + (2E)-Tetradecenoyl-ACP  (cytosol)
   Genes: FASN
   Evidence: PMID 7567999

172. Dodecanoyl-[Acyl-Carrier Protein]: Malonyl Coenzyme A C-Acyltransferase (Decarboxylating, Oxoacyl- And Enoyl-Reducing And Thioester-Hydrolysing) Fatty Acid Biosynthesis, EC 2.3.1.85
   NADP+ + Dodecanoyl-ACP (N-C12:0ACP) => H+ + NADPH + (2E)-Dodecenoyl-ACP  (cytosol)
   Genes: FASN
   Evidence: PMID 7567999

173. Dodecanoyl-[Acyl-Carrier-Protein]:Malonyl-[Acyl-Carrier-Protein] C-Acyltransferase (Decarboxylating) Fatty Acid Biosynthesis, EC 2.3.1.85
   H+ + Dodecanoyl-ACP (N-C12:0ACP) + Malonyl-[Acyl-Carrier Protein] => CO2 + Acyl Carrier Protein + 3-Oxotetradecanoyl-ACP  (cytosol)
   Genes: FASN
   Evidence: PMID 11750882, 4452359, 6137188, 7567999, 7834997, 8962082

174. Butyryl-[Acyl-Carrier Protein]:Malonyl-[Acyl-Carrier-Protein] C-Acyltransferase (Decarboxylating) Fatty Acid Biosynthesis, EC 2.3.1.85
   H+ + Malonyl-[Acyl-Carrier Protein] + Butyryl-ACP => CO2 + Acyl Carrier Protein + 3-Oxohexanoyl-ACP  (cytosol)
   Genes: FASN
   Evidence: PMID 11750882, 4452359, 6137188, 7567999, 7834997, 8962082

175. (3R)-3-Hydroxyhexanoyl-[Acyl-Carrier-Protein]:NADP+ Oxidoreductase Fatty Acid Biosynthesis, EC 2.3.1.85
   NADP+ + D-3-Hydroxyhexanoyl-ACP => H+ + NADPH + 3-Oxohexanoyl-ACP  (cytosol)
   Genes: FASN
   Evidence: PMID 11750882, 4452359, 6137188, 7567999, 7834997, 8962082

176. (3R)-3-Hydroxybutanoyl-[Acyl-Carrier-Protein] Hydro-Lyase Fatty Acid Biosynthesis, EC 2.3.1.85
   D-3-Hydroxyhexanoyl-ACP => H2O + (2E)-Hexenoyl-ACP  (cytosol)
   Genes: FASN
   Evidence: PMID 7567999

177. Hexanoyl-[Acyl-Carrier Protein]:Oxoacyl- And Enoyl-Reducing And Thioester-Hydrolysing) Fatty Acid Biosynthesis, EC 2.3.1.85
   NADP+ + Hexanoyl-ACP => H+ + NADPH + (2E)-Hexenoyl-ACP  (cytosol)
   Genes: FASN
   Evidence: PMID 7567999

178. Hexanoyl-[Acyl-Carrier Protein]:Malonyl-[Acyl-Carrier-Protein] C-Acyltransferase (Decarboxylating) Fatty Acid Biosynthesis, EC 2.3.1.85
   H+ + Malonyl-[Acyl-Carrier Protein] + Hexanoyl-ACP => CO2 + Acyl Carrier Protein + 3-Oxooctanoyl-ACP  (cytosol)
   Genes: FASN
   Evidence: PMID 11750882, 4452359, 6137188, 7567999, 7834997, 8962082

179. Octanoyl-[Acyl-Carrier Protein]:Malonyl Coenzyme A C-Acyltransferase (Decarboxylating, Oxoacyl- And Enoyl-Reducing And Thioester-Hydrolysing) Fatty Acid Biosynthesis, EC 2.3.1.85
   NADP+ + Octanoyl-ACP => H+ + NADPH + (2E)-Octenoyl-ACP  (cytosol)
   Genes: FASN
   Evidence: PMID 7567999

180. Octanoyl-[Acyl-Carrier Protein]:Malonyl-[Acyl-Carrier-Protein] C-Acyltransferase (Decarboxylating) Fatty Acid Biosynthesis, EC 2.3.1.85
   H+ + Malonyl-[Acyl-Carrier Protein] + Octanoyl-ACP => CO2 + Acyl Carrier Protein + 3-Oxodecanoyl-ACP  (cytosol)
   Genes: FASN
   Evidence: PMID 11750882, 4452359, 6137188, 7567999, 7834997, 8962082

181. Decanoyl-[Acyl-Carrier Protein]:Malonyl Coenzyme A C-Acyltransferase (Decarboxylating, Oxoacyl- And Enoyl-Reducing And Thioester-Hydrolysing) Fatty Acid Biosynthesis, EC 2.3.1.85
   NADP+ + Decanoyl-ACP => H+ + NADPH + (2E)-Decenoyl-ACP  (cytosol)
   Genes: FASN
   Evidence: PMID 7567999

182. Decanoyl-[Acyl-Carrier Protein]:Malonyl-[Acyl-Carrier-Protein] C-Acyltransferase (Decarboxylating) Fatty Acid Biosynthesis, EC 2.3.1.85
   H+ + Malonyl-[Acyl-Carrier Protein] + Decanoyl-ACP => CO2 + Acyl Carrier Protein + 3-Oxododecanoyl-ACP  (cytosol)
   Genes: FASN
   Evidence: PMID 11750882, 4452359, 6137188, 7567999, 7834997, 8962082

183. (3R)-3-Hydroxydodecanoyl-[Acyl-Carrier-Protein]:NADP+ Oxidoreductase Fatty Acid Biosynthesis, EC 2.3.1.85
   NADP+ + D-3-Hydroxydodecanoyl-ACP => H+ + NADPH + 3-Oxododecanoyl-ACP  (cytosol)
   Genes: FASN
   Evidence: PMID 11750882, 4452359, 6137188, 7567999, 7834997, 8962082

184. (3R)-3-Hydroxybutanoyl-[Acyl-Carrier-Protein] Hydro-Lyase Fatty Acid Biosynthesis, EC 2.3.1.85
   D-3-Hydroxydodecanoyl-ACP => H2O + (2E)-Dodecenoyl-ACP  (cytosol)
   Genes: FASN
   Evidence: PMID 7567999

185. Tetradecanoyl-[Acyl-Carrier Protein]:Malonyl Coenzyme A C-Acyltransferase (Decarboxylating, Oxoacyl- And Enoyl-Reducing And Thioester-Hydrolysing) Fatty Acid Biosynthesis, EC 2.3.1.85
   NADP+ + Myristoyl-ACP (N-C14:0ACP) => H+ + NADPH + (2E)-Tetradecenoyl-ACP  (cytosol)
   Genes: FASN
   Evidence: PMID 7567999

186. Tetradecanoyl-[Acyl-Carrier Protein]:Malonyl-[Acyl-Carrier-Protein] C-Acyltransferase (Decarboxylating) Fatty Acid Biosynthesis, EC 2.3.1.85
   H+ + Myristoyl-ACP (N-C14:0ACP) + Malonyl-[Acyl-Carrier Protein] => CO2 + Acyl Carrier Protein + 3-Oxohexadecanoyl-ACP  (cytosol)
   Genes: FASN
   Evidence: PMID 11750882, 4452359, 6137188, 7567999, 7834997, 8962082

187. Hexadecanoyl-[Acyl-Carrier Protein:Malonyl Coenzyme A C-Acyltransferase (Decarboxylating, Oxoacyl- And Enoyl-Reducing And Thioester-Hydrolysing) Fatty Acid Biosynthesis, EC 2.3.1.85
   NADP+ + Palmitoyl-ACP (N-C16:0ACP) => H+ + NADPH + (2E)-Hexadecenoyl-ACP  (cytosol)
   Genes: FASN
   Evidence: PMID 7567999

188. 3-Oxoacyl-Acp Synthase, Mitochondrial Polyunsaturated Fatty Acid Biosynthesis, EC 2.3.1.85
   H+ + Palmitoyl-ACP (N-C16:0ACP) + Malonyl-[Acyl-Carrier Protein] => CO2 + Acyl Carrier Protein + 3-Oxostearoyl-ACP  (cytosol)
   Genes: OXSM
   Evidence: PMID 11750882, 4452359, 6137188, 7567999, 7834997, 8962082

189. Fatty Acid Synthase Polyunsaturated Fatty Acid Biosynthesis, EC 2.3.1.85
   H+ + NADPH + 3-Oxostearoyl-ACP => NADP+ + 3-Hydroxystearoyl-ACP  (cytosol)
   Genes: FASN
   Evidence: PMID 11750882, 4452359, 6137188, 7567999, 7834997, 8962082

190. Fatty Acid Synthase Polyunsaturated Fatty Acid Biosynthesis, EC 2.3.1.85
   3-Hydroxystearoyl-ACP => H2O + (2E)-Octadecenoyl-ACP  (cytosol)
   Genes: FASN
   Evidence: PMID 7567999

191. Fatty Acid Synthase Polyunsaturated Fatty Acid Biosynthesis, EC 2.3.1.85
   H+ + NADPH + (2E)-Octadecenoyl-ACP => NADP+ + Stearoyl-ACP  (cytosol)
   Genes: FASN
   Evidence: PMID 7567999

192. Oleoyl-Acp Hydrolase, EC 2.3.1.85
   H2O + Stearoyl-ACP => Acyl Carrier Protein + Stearidonic Acid C18:4, N-3  (cytosol)
   Genes: OLAH
   Evidence: PMID 7567999

193. Palmitoyl Coenzyme A Hydrolase, EC 3.1.2.2
   H2O + Stearoyl Coenzyme A (N-C18:0 Coenzyme A) <=> H+ + CoA + Octadecanoate (N-C18:0)  (mitochondrion)
   Genes: ACOT2 or ACOT7
   Evidence: PMID 10092594, 10578051, 16103133, 16940157, 9153233

194. Palmitoyl Coenzyme A Hydrolase, EC 3.1.2.2
   H2O + Stearoyl Coenzyme A (N-C18:0 Coenzyme A) <=> H+ + CoA + Octadecanoate (N-C18:0)  (peroxisome)
   Genes: ACOT8 or ACOT4 or BAAT
   Evidence: PMID 10092594, 10578051, 16103133, 16940157, 9153233
   Note: IT - fixed proton

195. RE0569
   H+ + Malonyl Coenzyme A + Arachidoyl Coenzyme A => CO2 + CoA + 3-Oxodocosanoyl Coenzyme A  (extracellular space)
   Genes: LOXL2
   Evidence: PMID 10479480

196. RE0572, EC 1.3.1.93
   H+ + NADPH + (2E)-Docosenoyl Coenzyme A <=> NADP+ + Docosanoyl Coenzyme A  (nucleus)
   Genes: CINP
   Evidence: PMID 10479480

197. RE0573, EC 2.3.1.199
   H+ + Docosanoyl Coenzyme A + Malonyl Coenzyme A => CoA + CO2 + 3-Oxotetracosanoyl Coenzyme A  (nucleus)
   Genes: HIRIP3
   Evidence: PMID 10479480

198. Palmitoyl Coenzyme A Hydrolase, EC 3.1.2.2
   H2O + Arachidoyl Coenzyme A <=> H+ + CoA + Arachidic Acid  (mitochondrion)
   Genes: ACOT2 or ACOT7
   Evidence: PMID 10092594, 10578051, 16103133, 16940157, 9153233

199. Palmitoyl Coenzyme A Hydrolase, EC 3.1.2.2
   H2O + Arachidoyl Coenzyme A <=> H+ + CoA + Arachidic Acid  (peroxisome)
   Genes: ACOT8 or ACOT4 or BAAT
   Evidence: PMID 10092594, 10578051, 16103133, 16940157, 9153233
   Note: IT - fixed proton

200. Palmitoyl Coenzyme A Hydrolase, EC 3.1.2.2
   H2O + Docosanoyl Coenzyme A <=> H+ + CoA + Docosanoic Acid  (mitochondrion)
   Genes: ACOT2 or ACOT7
   Evidence: PMID 10092594, 10578051, 16103133, 16940157, 9153233

201. Palmitoyl Coenzyme A Hydrolase, EC 3.1.2.2
   H2O + Docosanoyl Coenzyme A <=> H+ + CoA + Docosanoic Acid  (peroxisome)
   Genes: ACOT8 or ACOT4 or BAAT
   Evidence: PMID 10092594, 10578051, 16103133, 16940157, 9153233
   Note: IT - fixed proton

202. Palmitoyl Coenzyme A Hydrolase, EC 3.1.2.2
   H2O + Tetracosanoyl Coenzyme A <=> H+ + CoA + Lignocerate  (mitochondrion)
   Genes: ACOT2 or ACOT7
   Evidence: PMID 10092594, 10578051, 16103133, 16940157, 9153233

203. Palmitoyl Coenzyme A Hydrolase, EC 3.1.2.2
   Tetracosanoyl Coenzyme A + H2O <=> H+ + CoA + Lignocerate  (peroxisome)
   Genes: ACOT8 or ACOT4 or BAAT
   Evidence: PMID 10092594, 10578051, 16103133, 16940157, 9153233
   Note: IT - fixed proton

204. RE0580, EC 2.3.1.199
   H+ + Palmitoyl Coenzyme A (N-C16:0 Coenzyme A) + Malonyl Coenzyme A => CoA + CO2 + 3-Oxooctadecanoyl Coenzyme A  (lysosome)
   Genes: CTSA
   Evidence: PMID 10479480

205. RE0580, EC 2.3.1.199
   H+ + Palmitoyl Coenzyme A (N-C16:0 Coenzyme A) + Malonyl Coenzyme A => CO2 + CoA + 3-Oxooctadecanoyl Coenzyme A  (endoplasmic reticulum)
   Genes: ELOVL1 or ELOVL6 or ELOVL5 or ELOVL2
   Evidence: PMID 10479480
   Note: IT - corrected h[r]

206. RE0581, EC 1.1.1.211, 1.1.1.330
   H+ + NADPH + 3-Oxooctadecanoyl Coenzyme A <=> NADP+ + 3-Hydroxyoctadecanoyl Coenzyme A  (endoplasmic reticulum)
   Genes: ELOVL1
   Evidence: PMID 10479480

207. RE0582, EC 4.2.1.134
   3-Hydroxyoctadecanoyl Coenzyme A <=> H2O + (2E)-Octadecenoyl Coenzyme A  (nucleus)
   Genes: HIRIP3
   Evidence: PMID 10479480

208. RE0583, EC 1.3.1, 1.3.1.38, 1.3.1.93
   H+ + NADPH + (2E)-Octadecenoyl Coenzyme A <=> NADP+ + Stearoyl Coenzyme A (N-C18:0 Coenzyme A)  (nucleus)
   Genes: ANAPC11
   Evidence: PMID 10479480

209. RE3241, EC 2.3.1.16
   H+ + Malonyl Coenzyme A + Palmitoleyl Coenzyme A => CO2 + CoA + 3-Oxo-Cis-9-Octadecenoyl Coenzyme A  (endoplasmic reticulum)
   Genes: ELOVL1 or ELOVL6 or ELOVL5 or ELOVL2
   Evidence: PMID 10970790

210. RE3242, EC 4.2.1.17
   H+ + NADPH + 3-Oxo-Cis-9-Octadecenoyl Coenzyme A <=> NADP+ + 3(S)-Hydroxy-Cis-9-Octadecenoyl Coenzyme A  (endoplasmic reticulum)
   Genes: ELOVL1
   Evidence: PMID 10970790

211. RE3243, EC 4.2.1.17
   3(S)-Hydroxy-Cis-9-Octadecenoyl Coenzyme A <=> H2O + Trans,Cis-2,9-Octadecadienoyl Coenzyme A  (endoplasmic reticulum)
   Genes: ELOVL1
   Evidence: PMID 10970790, 11567032, 2114179

212. RE3244
   H+ + NADPH + Trans,Cis-2,9-Octadecadienoyl Coenzyme A <=> NADP+ + Octadecenoyl Coenzyme A (N-C18:1 Coenzyme A)  (endoplasmic reticulum)
   Genes: ELOVL1
   Evidence: PMID 10970790

213. RE3224
   H+ + Malonyl Coenzyme A + Octadecenoyl Coenzyme A (N-C18:1 Coenzyme A) => CO2 + CoA + 3-Oxo-11-Cis-Eicosenoyl Coenzyme A  (endoplasmic reticulum)
   Genes: ELOVL1 or ELOVL6 or ELOVL5 or ELOVL2
   Evidence: PMID 10970790

214. RE3227
   H+ + NADPH + 3-Oxo-11-Cis-Eicosenoyl Coenzyme A <=> NADP+ + 3(S)-Hydroxy-11-Cis-Eicosenoyl Coenzyme A  (endoplasmic reticulum)
   Genes: ELOVL1
   Evidence: PMID 10970790

215. RE3228
   3(S)-Hydroxy-11-Cis-Eicosenoyl Coenzyme A <=> H2O + Trans,Cis-2,11-Eicosadienoyl Coenzyme A  (endoplasmic reticulum)
   Genes: ELOVL1
   Evidence: PMID 10970790

216. RE3229
   H+ + NADPH + Trans,Cis-2,11-Eicosadienoyl Coenzyme A <=> NADP+ + 11Z-Eicosenoyl Coenzyme A  (endoplasmic reticulum)
   Genes: ELOVL1
   Evidence: PMID 10970790

217. RE3225
   H+ + Malonyl Coenzyme A + 11Z-Eicosenoyl Coenzyme A => CO2 + CoA + 3-Oxo-13Cis-Docosenoyl Coenzyme A  (endoplasmic reticulum)
   Genes: ELOVL1 or ELOVL6 or ELOVL5 or ELOVL2
   Evidence: PMID 10970790

218. RE3230
   H+ + NADPH + 3-Oxo-13Cis-Docosenoyl Coenzyme A <=> NADP+ + 3(S)-Hydroxy-13Cis-Docosenoyl Coenzyme A  (endoplasmic reticulum)
   Genes: ELOVL1
   Evidence: PMID 10970790

219. RE3231
   3(S)-Hydroxy-13Cis-Docosenoyl Coenzyme A <=> H2O + Trans,Cis-2,13-Docosadienoyl Coenzyme A  (endoplasmic reticulum)
   Genes: ELOVL1
   Evidence: PMID 10970790

220. RE3232
   H+ + NADPH + Trans,Cis-2,13-Docosadienoyl Coenzyme A <=> NADP+ + Docosenoyl Coenzyme A  (endoplasmic reticulum)
   Genes: ELOVL1
   Evidence: PMID 10970790

221. RE3226
   H+ + Malonyl Coenzyme A + Docosenoyl Coenzyme A => CO2 + CoA + 3-Oxo-Cis-15-Tetracosaenoyl Coenzyme A  (endoplasmic reticulum)
   Genes: ELOVL1 or ELOVL6 or ELOVL5 or ELOVL2
   Evidence: PMID 10970790

222. RE3234, EC 1.1.1.35
   H+ + NADPH + 3-Oxo-Cis-15-Tetracosaenoyl Coenzyme A <=> NADP+ + 3(S)-Hydroxy-Cis-15-Tetracosaenoyl Coenzyme A  (endoplasmic reticulum)
   Genes: ELOVL1
   Evidence: PMID 10970790

223. RE3235, EC 1.1.1.35
   3(S)-Hydroxy-Cis-15-Tetracosaenoyl Coenzyme A <=> H2O + Trans,Cis-2,15-Tetracosadienoyl Coenzyme A  (endoplasmic reticulum)
   Genes: ELOVL1
   Evidence: PMID 10970790

224. RE3236
   H+ + NADPH + Trans,Cis-2,15-Tetracosadienoyl Coenzyme A <=> NADP+ + Cis-15-Tetracosenoyl Coenzyme A  (endoplasmic reticulum)
   Genes: ELOVL1
   Evidence: PMID 10970790

225. Long-Chain-Fatty-Acid Coenzyme A Ligase, EC 6.2.1.3
   ATP + CoA + Nervonic Acid <=> AMP + Diphosphate + Cis-15-Tetracosenoyl Coenzyme A  (endoplasmic reticulum)
   Genes: ACSL4 or ACSBG1 or ACSL3 or ACSBG2 or SLC27A2 or ACSL1 or ACSL6 or ACSL5

226. Long-Chain-Fatty-Acid Coenzyme A Ligase, EC 6.2.1.3
   ATP + CoA + 13-Docosenoate <=> AMP + Diphosphate + Docosenoyl Coenzyme A  (endoplasmic reticulum)
   Genes: ACSL4 or ACSBG1 or ACSL3 or ACSBG2 or SLC27A2 or ACSL1 or ACSL6 or ACSL5

227. Long-Chain-Fatty-Acid Coenzyme A Ligase, EC 6.2.1.3
   ATP + CoA + 11-Cis-Eicosenoate <=> AMP + Diphosphate + 11Z-Eicosenoyl Coenzyme A  (endoplasmic reticulum)
   Genes: ACSL4 or ACSBG1 or ACSL3 or ACSBG2 or SLC27A2 or ACSL1 or ACSL6 or ACSL5

228. Carboxylic Acid:Coa Ligase (AMP-Forming), EC 6.2.1.2
   ATP + CoA + Butyrate <=> AMP + Diphosphate + Butanoyl Coenzyme A  (cytosol)
   Genes: ACSM3 or ACSM2B or ACSM1 or ACSM5 or ACSM2A or ACSM4

229. Butyrate Coenzyme A Ligase, EC 6.2.1.2
   ATP + CoA + Valeric Acid <=> AMP + Diphosphate + Pentanoyl Coenzyme A  (cytosol)
   Genes: ACSM3 or ACSM2B or ACSM1 or ACSM5 or ACSM2A or ACSM4

230. Butyrate Coenzyme A Ligase, EC 6.2.1.2
   ATP + CoA + Caproic Acid <=> AMP + Diphosphate + Hexanoyl Coenzyme A (N-C6:0Coenzyme A)  (cytosol)
   Genes: ACSM3 or ACSM2B or ACSM1 or ACSM5 or ACSM2A or ACSM4

231. Butyrate Coenzyme A Ligase, EC 6.2.1.2
   ATP + CoA + Heptylic Acid <=> AMP + Diphosphate + Heptanoyl Coenzyme A  (cytosol)
   Genes: ACSM3 or ACSM2B or ACSM1 or ACSM5 or ACSM2A or ACSM4

232. Butyrate Coenzyme A Ligase, EC 6.2.1.2
   ATP + CoA + Nonanoic Acid <=> AMP + Diphosphate + Nonanoyl Coenzyme A  (cytosol)
   Genes: ACSM3 or ACSM2B or ACSM1 or ACSM5 or ACSM2A or ACSM4

233. Butyrate Coenzyme A Ligase, EC 6.2.1.2
   ATP + CoA + Undecylic Acid <=> AMP + Diphosphate + Undecanoyl Coenzyme A  (cytosol)
   Genes: ACSM3 or ACSM2B or ACSM1 or ACSM5 or ACSM2A or ACSM4

234. Long-Chain-Fatty-Acid Coenzyme A Ligase, EC 6.2.1.3
   ATP + CoA + 10Z-Heptadecenoic Acid <=> AMP + Diphosphate + 10Z-Heptadecenoyl Coenzyme A  (cytosol)
   Genes: ACSL4 or ACSBG1 or ACSL3 or ACSBG2 or SLC27A2 or ACSL1 or ACSL6 or ACSL5

235. Long-Chain-Fatty-Acid Coenzyme A Ligase, EC 6.2.1.3
   ATP + CoA + 9Z-Heptadecenoic Acid <=> AMP + Diphosphate + 9Z-Heptadecenoyl Coenzyme A  (cytosol)
   Genes: ACSL4 or ACSBG1 or ACSL3 or ACSBG2 or SLC27A2 or ACSL1 or ACSL6 or ACSL5

Subsystem: Fatty acid synthesis